Reactions with no subsystem in an organism or community that the file does not name (part 1 of 3)
Subsystem of Leptothrix_0 (cgj-tang/MAMBO_MCMC_run), a genome-scale metabolic model of an organism or community that the file does not name. It holds 359 reactions and 270 genes.

- H2O + H+ + met-L-ala-L <=> L-Alanine + L-Methionine in the cytosol_0. aminopeptidase, encoded by (kb|g.1257.peg.1975) or (kb|g.1257.peg.1882) or (kb|g.1257.peg.484).
- H2O + ala-L-Thr-L <=> L-Alanine + L-Threonine in the cytosol_0. aminopeptidase, encoded by (kb|g.1257.peg.484) or (kb|g.1257.peg.1975) or (kb|g.1257.peg.1882).
- H2O + ala-L-glu-L <=> L-Glutamate + L-Alanine in the cytosol_0. aminopeptidase, encoded by (kb|g.1257.peg.484) or (kb|g.1257.peg.1975) or (kb|g.1257.peg.1882).
- L-Glutamate + H+ + L-3-Cyanoalanine => H2O + CO2 + gamma-Glutamyl-3-aminopropiononitrile in the cytosol_0. (5-Glutamyl)-peptide:amino-acid 5-glutamyltransferase (EC 2.3.2.2), encoded by (kb|g.1257.peg.1892) or (kb|g.1257.peg.3978) or (kb|g.1257.peg.3242).
- H2O + gly-glu-L <=> L-Glutamate + Glycine in the cytosol_0. aminopeptidase, encoded by (kb|g.1257.peg.484) or (kb|g.1257.peg.1975) or (kb|g.1257.peg.1882).
- 2-Oxoglutarate + 4-Hydroxy-L-glutamate <=> L-Glutamate + 4-Hydroxy-2-oxoglutarate in the cytosol_0. 4-Hydroxy-L-glutamate:2-oxoglutarate aminotransferase (EC 2.6.1.23), encoded by (kb|g.1257.peg.1242) or (kb|g.1257.peg.4009) or (kb|g.1257.peg.1490) or (kb|g.1257.peg.3039) or (kb|g.1257.peg.2310) or (kb|g.1257.peg.1766).
- ATP + L-Glutamate + 10-Formyltetrahydrofolate => ADP + Phosphate + H+ + 10-Formyl-THF-L-glutamate in the cytosol_0. 10-Formyltetrahydrofolate:L-glutamate ligase (ADP-forming) (EC 6.3.2.12, 6.3.2.17), encoded by (kb|g.1257.peg.672) and (kb|g.1257.peg.672).
- 35.5403 H2O + 40.1102 ATP + 0.00309647 NAD + 0.00309647 NADP + 0.00309647 CoA + 0.00309647 FAD + 0.00309647 Pyridoxal phosphate + 0.00309647 S-Adenosyl-L-methionine + 0.219088 L-Glutamate + 0.00309647 Heme + 0.00309647 Mn2+ + 0.50987 Glycine + 0.00309647 Zn2+ + 0.427934 L-Alanine + 0.135407 GTP + 0.285438 L-Lysine + 0.200831 L-Aspartate + 0.00309647 GSH + 0.00309647 Sulfate + 0.246697 L-Arginine + 0.0841036 CTP + 0.219088 L-Glutamine + 0.179456 L-Serine + 0.00309647 TPP + 0.00309647 Cu2+ + 0.127801 L-Methionine + 0.0908319 UTP + 0.00309647 Ca2+ + 0.0472019 L-Tryptophan + 0.154519 L-Phenylalanine + 0.120677 L-Tyrosine + 0.0761465 L-Cysteine + 0.00309647 Tetrahydrofolate + 0.00309647 Cl- + 0.375389 L-Leucine + 0.00996301 dATP + 0.00309647 Putrescine + 0.0792636 L-Histidine + 0.184355 L-Proline + 0.200831 L-Asparagine + 0.00309647 Co2+ + 0.352233 L-Valine + 0.211073 L-Threonine + 0.00309647 Calomide + 0.00309647 10-Formyltetrahydrofolate + 0.00309647 K+ + 0.00309647 Riboflavin + 0.0220721 dGTP + 0.00309647 Mg + 0.00309647 Spermidine + 0.241799 L-Isoleucine + 0.00309647 5-Methyltetrahydrofolate + 0.0220721 dCTP + 0.00996301 TTP + 0.00309647 Siroheme + 0.0250106 Bactoprenyl diphosphate + 0.00309647 Fe2+ + 0.00309647 fe3 + 0.00309647 ACP + 0.00309647 2-Demethylmenaquinone 8 + 0.0250106 core oligosaccharide lipid A + 0.00309647 Menaquinone 8 + 0.010648 phosphatidylethanolamine dioctadecanoyl + 0.010648 Phosphatidylglycerol dioctadecanoyl + 0.00309647 Ubiquinone-8 + 0.0250106 Peptidoglycan polymer (n subunits) + 0.010648 Diisoheptadecanoylphosphatidylethanolamine + 0.010648 Dianteisoheptadecanoylphosphatidylethanolamine + 0.010648 Diisoheptadecanoylphosphatidylglycerol + 0.010648 Dianteisoheptadecanoylphosphatidylglycerol + 0.010648 Stearoylcardiolipin (B. subtilis) + 0.010648 Isoheptadecanoylcardiolipin (B. subtilis) + 0.010648 Anteisoheptadecanoylcardiolipin (B. subtilis) + Protein biosynthesis + DNA replication + RNA transcription => 40 ADP + 39.9969 Phosphate + 0.484588 PPi + 40 H+ + 0.00309647 Dimethylbenzimidazole + 0.00309647 Cobinamide + Biomass + 0.00309647 apo-ACP + 0.0250106 Peptidoglycan polymer (n-1 subunits) in the cytosol_0. GramNegativeBiomass auto biomass, no gene assigned.
- Undecaprenyl-diphospho-N-acetylmuramoyl--N-acetylglucosamine-L-ala-D-glu-meso-2-6-diaminopimeloyl-D-ala-D-ala + Peptidoglycan polymer (n-1 subunits) <=> Bactoprenyl diphosphate + Peptidoglycan polymer (n subunits) in the cytosol_0. Peptidoglycan subunit synthesis, encoded by (kb|g.1257.peg.2835) or (kb|g.1257.peg.445).
- H2O + gly-asp-L <=> Glycine + L-Aspartate in the cytosol_0. aminopeptidase (EC 3.4.13.18), encoded by (kb|g.1257.peg.484) or (kb|g.1257.peg.1975) or (kb|g.1257.peg.1882).
- H2O + Gly-Cys <=> Glycine + L-Cysteine in the cytosol_0. Gly-Cys aminopeptidase (EC 3.4.11.2), encoded by (kb|g.1257.peg.484) or (kb|g.1257.peg.1975) or (kb|g.1257.peg.1882).
- H2O + gly-asn-L <=> Glycine + L-Asparagine in the cytosol_0. aminopeptidase, encoded by (kb|g.1257.peg.484) or (kb|g.1257.peg.1975) or (kb|g.1257.peg.1882).
- H2O + Gly-Leu <=> Glycine + L-Leucine in the cytosol_0. Gly-Leu aminopeptidase (EC 3.4.11.2), encoded by (kb|g.1257.peg.484) or (kb|g.1257.peg.1975) or (kb|g.1257.peg.1882).
- H2O + L-alanylglycine <=> Glycine + L-Alanine in the cytosol_0. aminopeptidase (EC 3.4.13.18), encoded by (kb|g.1257.peg.484) or (kb|g.1257.peg.1975) or (kb|g.1257.peg.1882).
- H2O + Gly-Gln <=> Glycine + L-Glutamine in the cytosol_0. aminopeptidase (EC 3.4.13.18), encoded by (kb|g.1257.peg.484) or (kb|g.1257.peg.1975) or (kb|g.1257.peg.1882).
- H2O + Gly-Phe <=> Glycine + L-Phenylalanine in the cytosol_0. Gly-Phe aminopeptidase (EC 3.4.11.2), encoded by (kb|g.1257.peg.484) or (kb|g.1257.peg.1975) or (kb|g.1257.peg.1882).
- H2O + Gly-Tyr <=> Glycine + L-Tyrosine in the cytosol_0. Gly-Try aminopeptidase (EC 3.4.11.2), encoded by (kb|g.1257.peg.484) or (kb|g.1257.peg.1975) or (kb|g.1257.peg.1882).
- H2O + Gly-Met <=> Glycine + L-Methionine in the cytosol_0. aminopeptidase (EC 3.4.13.18), encoded by (kb|g.1257.peg.484) or (kb|g.1257.peg.1975) or (kb|g.1257.peg.1882).
- ATP + L-Tyrosine + L-Cysteine + 1-deoxy-D-xylulose5-phosphate => H2O + CO2 + PPi + AMP + L-Alanine + 4-Methyl-5--2-phosphoethyl-thiazole + 4-Hydroxy-benzylalcohol in the cytosol_0. thiazole phosphate synthesis, encoded by (kb|g.1257.peg.1139) and (kb|g.1257.peg.1121) and ((kb|g.1257.peg.562) or (kb|g.1257.peg.945)) and unknown genes.
- H2O + ala-L-asp-L <=> L-Alanine + L-Aspartate in the cytosol_0. aminopeptidase (EC 3.4.13.18), encoded by (kb|g.1257.peg.484) or (kb|g.1257.peg.1975) or (kb|g.1257.peg.1882).
- H2O + Ala-His <=> L-Alanine + L-Histidine in the cytosol_0. aminopeptidase (EC 3.4.13.18), encoded by (kb|g.1257.peg.484) or (kb|g.1257.peg.1975) or (kb|g.1257.peg.1882).
- H2O + Ala-Gln <=> L-Alanine + L-Glutamine in the cytosol_0. aminopeptidase (EC 3.4.13.18), encoded by (kb|g.1257.peg.484) or (kb|g.1257.peg.1975) or (kb|g.1257.peg.1882).
- O2 + L-Phenylalanine + Tetrahydrobiopterin => L-Tyrosine + 4a-Hydroxytetrahydrobiopterin in the cytosol_0. L-phenylalanine,tetrahydrobiopterin:oxygen (EC 1.14.16.1), encoded by kb|g.1257.peg.1891.
- 4a-Hydroxytetrahydrobiopterin <=> H2O + Dihydrobiopterin in the cytosol_0. 4a-hydroxytetrahydrobiopterin hydro-lyase (EC 4.2.1.96), encoded by (kb|g.1257.peg.904) or (kb|g.1257.peg.1022).
- H2O + LACT <=> D-Glucose + Galactose in the cytosol_0. Lactose galactohydrolase (EC 3.2.1.108, 3.2.1.23), encoded by (kb|g.1257.peg.3696) or (kb|g.1257.peg.2202).
- H2O + Maltopentaose <=> D-Glucose + Maltotetraose in the cytosol_0. Maltodextrin glucosidase (maltopentaose), encoded by kb|g.1257.peg.2785.
- H2O + Maltohexaose <=> D-Glucose + Maltopentaose in the cytosol_0. Maltodextrin glucosidase (maltohexaose), encoded by kb|g.1257.peg.2785.
- Maltose + Maltohexaose <=> D-Glucose + Maltoheptaose in the cytosol_0. Amylomaltase (maltohexaose) (EC 2.4.1.25), encoded by kb|g.1257.peg.3355.
- H2O + alpha-Methyl-D-glucoside <=> D-Glucose + Methanol in the cytosol_0. beta-glucosidase (methyl-alpha-D-glucoside) (EC 3.2.1.21), encoded by kb|g.1257.peg.3414.
- H2O + Maltoheptaose <=> D-Glucose + Maltohexaose in the cytosol_0. Maltodextrin glucosidase (maltoheptaose), encoded by kb|g.1257.peg.2785.
- H2O + beta-Methylglucoside <=> D-Glucose + Methanol in the cytosol_0. beta-glucosidase (EC 3.2.1.21), encoded by kb|g.1257.peg.3414.
- H2O + Maltotetraose <=> D-Glucose + Amylotriose in the cytosol_0. Maltodextrin glucosidase (maltotetraose), encoded by kb|g.1257.peg.2785.
- Pyrroloquinoline-quinone + Methanol => Formaldehyde + PQQH2 in the cytosol_0. rxn00847 (EC 1.1.99.8), encoded by kb|g.1257.peg.2121.
- H2O [cytosol_0] + ATP [cytosol_0] + 2 Citrate [extracellular_0] + fe3 [extracellular_0] => ADP [cytosol_0] + Phosphate [cytosol_0] + H+ [cytosol_0] + 2 Citrate [cytosol_0] + fe3 [cytosol_0]. iron (III) dicitrate transport via ABC system, encoded by (kb|g.1257.peg.1793) or (kb|g.1257.peg.1845).
- Citrate <=> Acetate + Oxaloacetate in the cytosol_0. Citrate oxaloacetate-lyase ((pro-3S)-CH2COO- -->acetate) (EC 4.1.3.6), encoded by (kb|g.1257.peg.1322) or (kb|g.1257.peg.1844).
- Citrate <=> Isocitrate in the cytosol_0. citrate hydro-lyase (EC 4.2.1.3), encoded by unknown gene and (kb|g.1257.peg.1859) and (kb|g.1257.peg.1859) and unknown genes.
- ATP + H2CO3 + AIR => ADP + Phosphate + H+ + 5'-Phosphoribosyl-4-carboxy-5-aminoimidazole in the cytosol_0. NCAIR synthetase and NCAIR mutase, encoded by (kb|g.1257.peg.3918) and (kb|g.1257.peg.3661).
- NADH + H+ + (2E)-Octenoyl-CoA => NAD + Octanoyl-CoA in the cytosol_0. acyl-CoA dehydrogenase (octanoyl-CoA), encoded by (kb|g.1257.peg.62) or (kb|g.1257.peg.1806) or (kb|g.1257.peg.981) or (kb|g.1257.peg.3366) or (kb|g.1257.peg.84) or (kb|g.1257.peg.4414).
- ATP + 1,2-Diacyl-sn-glycerol dihexadecanoyl <=> ADP + 1,2-dihexadecanoyl-sn-glycerol 3-phosphate in the cytosol_0. diacylglycerol kinase (n-C16:0) (EC 2.7.1.107), encoded by kb|g.1257.peg.2765.
- CTP + 1,2-dihexadecanoyl-sn-glycerol 3-phosphate <=> PPi + CDP-1,2-dihexadecanoylglycerol in the cytosol_0. CDP-diacylglycerol synthetase (n-C16:0) (EC 2.7.7.41), encoded by kb|g.1257.peg.2778.
- L-Serine + CDP-1,2-dihexadecanoylglycerol => CMP + H+ + phosphatidylserine dihexadecanoyl in the cytosol_0. Phosphatidylserine syntase (n-C16:0) (EC 2.7.8.8), encoded by kb|g.1257.peg.2533.
- 2 H+ + phosphatidylserine dihexadecanoyl <=> CO2 + phosphatidylethanolamine dihexadecanoyl in the cytosol_0. Phosphatidylserine decarboxylase (n-C16:0) (EC 4.1.1.65), encoded by (kb|g.1257.peg.2287) or (kb|g.1257.peg.3178).
- Glycerol-3-phosphate + CDP-1,2-dihexadecanoylglycerol <=> CMP + Phosphatidylglycerophosphate dihexadecanoyl in the cytosol_0. Phosphatidylglycerol synthase (n-C16:0) (EC 2.7.8.5), encoded by kb|g.1257.peg.1424.
- H2O + Phosphatidylglycerophosphate dihexadecanoyl => Phosphate + H+ + Phosphatidylglycerol dihexadecanoyl in the cytosol_0. phosphatidylglycerol phosphate phosphatase (n-C16:0) (EC 3.1.3.27), encoded by kb|g.1257.peg.3198.
- 2 Phosphatidylglycerol dihexadecanoyl <=> Glycerol + Palmitoylcardiolipin (B. subtilis) in the cytosol_0. palmitoyl-cardiolipin synthase, encoded by kb|g.1257.peg.3197.
- 2 Diisopentadecanoylphosphatidylglycerol <=> Glycerol + Isopentadecanoylcardiolipin (B. subtilis) in the cytosol_0. isopentadecanoyl-cardiolipin synthase, encoded by kb|g.1257.peg.3197.
- 2 Diisoheptadecanoylphosphatidylglycerol <=> Glycerol + Isoheptadecanoylcardiolipin (B. subtilis) in the cytosol_0. isoheptadecanoyl-cardiolipin synthase, encoded by kb|g.1257.peg.3197.
- 2 Dianteisoheptadecanoylphosphatidylglycerol <=> Glycerol + Anteisoheptadecanoylcardiolipin (B. subtilis) in the cytosol_0. anteisoheptadecanoyl-cardiolipin synthase, encoded by kb|g.1257.peg.3197.
- 2 Dianteisopentadecanoylphosphatidylglycerol <=> Glycerol + Anteisopentadecanoylcardiolipin (B. subtilis) in the cytosol_0. anteisopentadecanoyl-cardiolipin synthase, encoded by kb|g.1257.peg.3197.
- 2 Phosphatidylglycerol ditetradecanoyl <=> Glycerol + Myristoylcardiolipin (B. subtilis) in the cytosol_0. myristoyl-cardiolipin synthase, encoded by kb|g.1257.peg.3197.
- 2 Diisohexadecanoylphosphatidylglycerol <=> Glycerol + Isohexadecanoylcardiolipin (B. subtilis) in the cytosol_0. isohexadecanoyl-cardiolipin synthase, encoded by kb|g.1257.peg.3197.
- 2 Diisotetradecanoylphosphatidylglycerol <=> Glycerol + Isotetradecanoylcardiolipin (B. subtilis) in the cytosol_0. isotetradecanoyl-cardiolipin synthase, encoded by kb|g.1257.peg.3197.
- 2 Phosphatidylglycerol dioctadecanoyl <=> Glycerol + Stearoylcardiolipin (B. subtilis) in the cytosol_0. stearoyl-cardiolipin synthase, encoded by kb|g.1257.peg.3197.
- UDP-glucose + 1,2-Diisohexadecanoyl-sn-glycerol <=> UDP + Monoglucosyl-1,2 diisohexadecanoylglycerol in the cytosol_0. isohexadecanoyl-UDP-glucosyltransferase (monoglucosyl), encoded by kb|g.1257.peg.2653.
- UDP-glucose + Monoglucosyl-1,2 diisohexadecanoylglycerol <=> UDP + Diglucosyl-1,2 diisohexadecanoylglycerol in the cytosol_0. isohexadecanoyl-UDP-glucosyltransferase (diglucosyl), encoded by kb|g.1257.peg.2653.
- H+ + hexadecanoyl-acp + Malonyl-acyl-carrierprotein- => CO2 + ACP + 3-Oxooctodecanoyl-ACP in the cytosol_0. 3-Oxooctodecanoyl-ACP:malonyl-[acyl-carrier-protein] C-acyltransferase (decarboxylating) (EC 2.3.1.0), encoded by (kb|g.1257.peg.4126) and (kb|g.1257.peg.4432).
- Isobutyryl-CoA + ACP <=> CoA + isobutyryl-ACP in the cytosol_0. 2-methylpropionyl-CoA:[acyl-carrier-protein] transferase (EC 2.3.1.0), encoded by kb|g.1257.peg.4206.
- H+ + Malonyl-acyl-carrierprotein- + isobutyryl-ACP => CO2 + ACP + 4-methyl-3-oxo-pentanoyl-ACP in the cytosol_0. 2-methylpropionyl-ACP:malonyl-[acyl-carrier-protein] C-acyltransferase (decarboxylating) (EC 2.3.1.0), encoded by (kb|g.1257.peg.4126) and (kb|g.1257.peg.4432).
- CoA + 13-methyl-tetra-decanoyl-ACP <=> fa3coa + ACP in the cytosol_0. 13-methyl-tetra-decanoyl-ACP:[acyl-carrier-protein] transferase (EC 2.3.1.0), encoded by kb|g.1257.peg.4206.
- fa3coa + 1-isopentadecanoyl-sn-glycerol 3-phosphate => CoA + 1,2-diisopentadecanoyl-sn-glycerol 3-phosphate in the cytosol_0. isopentadecanoyl-1-acylglycerol-3-phosphate O-acyltransferase (EC 2.3.1.51), encoded by kb|g.1257.peg.3408.
- ATP + 1,2-Diisopentadecanoyl-sn-glycerol <=> ADP + 1,2-diisopentadecanoyl-sn-glycerol 3-phosphate in the cytosol_0. isopentadecanoyl-Diacylglycerol kinase (EC 2.7.1.107), encoded by kb|g.1257.peg.2765.
- CTP + 1,2-diisopentadecanoyl-sn-glycerol 3-phosphate <=> PPi + CDP-1,2-diisopentadecanoylglycerol in the cytosol_0. isopentadecanoyl-phosphatidate cytidylyltransferase (EC 2.7.7.41), encoded by kb|g.1257.peg.2778.
- L-Serine + CDP-1,2-diisopentadecanoylglycerol => CMP + H+ + Diisopentadecanoylphosphatidylserine in the cytosol_0. isopentadecanoyl-CDPdiacylglycerol-serine O-phosphatidyltransferase (EC 2.7.8.8), encoded by kb|g.1257.peg.2533.
- 2 H+ + Diisopentadecanoylphosphatidylserine <=> CO2 + Diisopentadecanoylphosphatidylethanolamine in the cytosol_0. isopentadecanoyl-phosphatidylserine decarboxylase (EC 4.1.1.65), encoded by (kb|g.1257.peg.2287) or (kb|g.1257.peg.3178).
- Glycerol-3-phosphate + CDP-1,2-diisopentadecanoylglycerol <=> CMP + Diisopentadecanoylphosphatidylglycerophosphate in the cytosol_0. isopentadecanoyl-CDPdiacylglycerol:sn-glycerol-3-phosphate 3-phosphatidyltransferase (EC 2.7.8.5), encoded by kb|g.1257.peg.1424.
- H2O + Diisopentadecanoylphosphatidylglycerophosphate => Phosphate + H+ + Diisopentadecanoylphosphatidylglycerol in the cytosol_0. isopentadecanoyl-Phosphatidylglycerophosphate phosphohydrolase (EC 3.1.3.27), encoded by kb|g.1257.peg.3198.
- Glycerol-3-phosphate + fa3coa => CoA + 1-isopentadecanoyl-sn-glycerol 3-phosphate in the cytosol_0. isopentadecanoyl-glycerol-3-phosphate O-acyltransferase (EC 2.3.1.15), encoded by (kb|g.1257.peg.1113) and (kb|g.1257.peg.4116).
- CoA + 14-methyl-hexa-decanoyl-ACP <=> fa12coa + ACP in the cytosol_0. 14-methyl-hexa-decanoyl-ACP:[acyl-carrier-protein] transferase (EC 2.3.1.0), encoded by kb|g.1257.peg.4206.
- fa12coa + 1-anteisoheptadecanoyl-sn-glycerol 3-phosphate => CoA + 1,2-dianteisoheptadecanoyl-sn-glycerol 3-phosphate in the cytosol_0. anteisoheptadecanoyl-1-acylglycerol-3-phosphate O-acyltransferase (EC 2.3.1.51), encoded by kb|g.1257.peg.3408.
- CTP + 1,2-dianteisoheptadecanoyl-sn-glycerol 3-phosphate <=> PPi + CDP-1,2-dianteisoheptadecanoylglycerol in the cytosol_0. anteisoheptadecanoyl-phosphatidate cytidylyltransferase (EC 2.7.7.41), encoded by kb|g.1257.peg.2778.
- L-Serine + CDP-1,2-dianteisoheptadecanoylglycerol => CMP + H+ + Dianteisoheptadecanoylphosphatidylserine in the cytosol_0. anteisoheptadecanoyl-CDPdiacylglycerol-serine O-phosphatidyltransferase (EC 2.7.8.8), encoded by kb|g.1257.peg.2533.
- 2 H+ + Dianteisoheptadecanoylphosphatidylserine <=> CO2 + Dianteisoheptadecanoylphosphatidylethanolamine in the cytosol_0. anteisoheptadecanoyl-phosphatidylserine decarboxylase (EC 4.1.1.65), encoded by (kb|g.1257.peg.2287) or (kb|g.1257.peg.3178).
- Glycerol-3-phosphate + CDP-1,2-dianteisoheptadecanoylglycerol <=> CMP + Dianteisoheptadecanoylphosphatidylglycerophosphate in the cytosol_0. anteisoheptadecanoyl-CDPdiacylglycerol:sn-glycerol-3-phosphate 3-phosphatidyltransferase (EC 2.7.8.5), encoded by kb|g.1257.peg.1424.
- H2O + Dianteisoheptadecanoylphosphatidylglycerophosphate => Phosphate + H+ + Dianteisoheptadecanoylphosphatidylglycerol in the cytosol_0. anteisoheptadecanoyl-Phosphatidylglycerophosphate phosphohydrolase (EC 3.1.3.27), encoded by kb|g.1257.peg.3198.
- ATP + 1,2-Dianteisoheptadecanoyl-sn-glycerol <=> ADP + 1,2-dianteisoheptadecanoyl-sn-glycerol 3-phosphate in the cytosol_0. anteisoheptadecanoyl-Diacylglycerol kinase (EC 2.7.1.107), encoded by kb|g.1257.peg.2765.
- Glycerol-3-phosphate + fa12coa => CoA + 1-anteisoheptadecanoyl-sn-glycerol 3-phosphate in the cytosol_0. anteisoheptadecanoyl-glycerol-3-phosphate O-acyltransferase (EC 2.3.1.15), encoded by (kb|g.1257.peg.1113) and (kb|g.1257.peg.4116).
- CoA + Octodecanoyl-ACP <=> strcoa + ACP in the cytosol_0. stearyl-ACP:[acyl-carrier-protein] transferase (EC 2.3.1.3), encoded by kb|g.1257.peg.4206.
- strcoa + 1-octadecanoyl-sn-glycerol 3-phosphate => CoA + 1,2-dioctadecanoyl-sn-glycerol 3-phosphate in the cytosol_0. stearoyl-1-acylglycerol-3-phosphate O-acyltransferase (EC 2.3.1.51), encoded by kb|g.1257.peg.3408.
- CTP + 1,2-dioctadecanoyl-sn-glycerol 3-phosphate <=> PPi + CDP-1,2-dioctadecanoylglycerol in the cytosol_0. CDP-diacylglycerol synthetase (n-C18:0) (EC 2.7.7.41), encoded by kb|g.1257.peg.2778.
- L-Serine + CDP-1,2-dioctadecanoylglycerol => CMP + H+ + phosphatidylserine dioctadecanoyl in the cytosol_0. Phosphatidylserine syntase (n-C18:0) (EC 2.7.8.8), encoded by kb|g.1257.peg.2533.
- 2 H+ + phosphatidylserine dioctadecanoyl <=> CO2 + phosphatidylethanolamine dioctadecanoyl in the cytosol_0. Phosphatidylserine decarboxylase (n-C18:0) (EC 4.1.1.65), encoded by (kb|g.1257.peg.2287) or (kb|g.1257.peg.3178).
- Glycerol-3-phosphate + CDP-1,2-dioctadecanoylglycerol <=> CMP + Phosphatidylglycerophosphate dioctadecanoyl in the cytosol_0. Phosphatidylglycerol synthase (n-C18:0) (EC 2.7.8.5), encoded by kb|g.1257.peg.1424.
- H2O + Phosphatidylglycerophosphate dioctadecanoyl => Phosphate + H+ + Phosphatidylglycerol dioctadecanoyl in the cytosol_0. phosphatidylglycerol phosphate phosphatase (n-C18:0) (EC 3.1.3.27), encoded by kb|g.1257.peg.3198.
- ATP + 1,2-Diacyl-sn-glycerol dioctadecanoyl <=> ADP + 1,2-dioctadecanoyl-sn-glycerol 3-phosphate in the cytosol_0. diacylglycerol kinase (n-C18:0) (EC 2.7.1.107), encoded by kb|g.1257.peg.2765.
- Isovaleryl-CoA + ACP <=> CoA + isovaleryl-ACP in the cytosol_0. 3-methylbutanoyl-CoA:[acyl-carrier-protein] transferase (EC 2.3.1.0), encoded by kb|g.1257.peg.4206.
- H+ + Malonyl-acyl-carrierprotein- + isovaleryl-ACP => CO2 + ACP + 5-methyl-3-oxo-hexanoyl-ACP in the cytosol_0. 3-methylbutanoyl-ACP:malonyl-[acyl-carrier-protein] C-acyltransferase (decarboxylating) (EC 2.3.1.0), encoded by (kb|g.1257.peg.4126) and (kb|g.1257.peg.4432).
- CoA + 14-methyl-pentadecanoyl-ACP <=> fa6coa + ACP in the cytosol_0. 14-methyl-pentadecanoyl-ACP:[acyl-carrier-protein] transferase (EC 2.3.1.0), encoded by kb|g.1257.peg.4206.
- fa6coa + 1-isohexadecanoyl-sn-glycerol 3-phosphate => CoA + 1,2-diisohexadecanoyl-sn-glycerol 3-phosphate in the cytosol_0. isohexadecanoyl-1-acylglycerol-3-phosphate O-acyltransferase (EC 2.3.1.51), encoded by kb|g.1257.peg.3408.
- CTP + 1,2-diisohexadecanoyl-sn-glycerol 3-phosphate <=> PPi + CDP-1,2-diisohexadecanoylglycerol in the cytosol_0. isohexadecanoyl-phosphatidate cytidylyltransferase (EC 2.7.7.41), encoded by kb|g.1257.peg.2778.
- Glycerol-3-phosphate + CDP-1,2-diisohexadecanoylglycerol <=> CMP + Diisohexadecanoylphosphatidylglycerophosphate in the cytosol_0. isohexadecanoyl-CDPdiacylglycerol:sn-glycerol-3-phosphate 3-phosphatidyltransferase (EC 2.7.8.5), encoded by kb|g.1257.peg.1424.
- H2O + Diisohexadecanoylphosphatidylglycerophosphate => Phosphate + H+ + Diisohexadecanoylphosphatidylglycerol in the cytosol_0. isohexadecanoyl-Phosphatidylglycerophosphate phosphohydrolase (EC 3.1.3.27), encoded by kb|g.1257.peg.3198.
- L-Serine + CDP-1,2-diisohexadecanoylglycerol => CMP + H+ + Diisohexadecanoylphosphatidylserine in the cytosol_0. isohexadecanoyl-CDPdiacylglycerol-serine O-phosphatidyltransferase (EC 2.7.8.8), encoded by kb|g.1257.peg.2533.
- 2 H+ + Diisohexadecanoylphosphatidylserine <=> CO2 + Diisohexadecanoylphosphatidylethanolamine in the cytosol_0. isohexadecanoyl-phosphatidylserine decarboxylase (EC 4.1.1.65), encoded by (kb|g.1257.peg.2287) or (kb|g.1257.peg.3178).
- ATP + 1,2-Diisohexadecanoyl-sn-glycerol <=> ADP + 1,2-diisohexadecanoyl-sn-glycerol 3-phosphate in the cytosol_0. isohexadecanoyl-Diacylglycerol kinase (EC 2.7.1.107), encoded by kb|g.1257.peg.2765.
- Glycerol-3-phosphate + fa6coa => CoA + 1-isohexadecanoyl-sn-glycerol 3-phosphate in the cytosol_0. isohexadecanoyl-glycerol-3-phosphate O-acyltransferase (EC 2.3.1.15), encoded by (kb|g.1257.peg.1113) and (kb|g.1257.peg.4116).
- CoA + 12-methyl-tridecanoyl-ACP <=> fa1coa + ACP in the cytosol_0. 12-methyl-tridecanoyl-ACP:[acyl-carrier-protein] transferase (EC 2.3.1.0), encoded by kb|g.1257.peg.4206.
- Glycerol-3-phosphate + fa1coa => CoA + 1-isotetradecanoyl-sn-glycerol 3-phosphate in the cytosol_0. isotetradecanoyl-glycerol-3-phosphate O-acyltransferase (EC 2.3.1.15), encoded by (kb|g.1257.peg.1113) and (kb|g.1257.peg.4116).
- fa1coa + 1-isotetradecanoyl-sn-glycerol 3-phosphate => CoA + 1,2-diisotetradecanoyl-sn-glycerol 3-phosphate in the cytosol_0. isotetradecanoyl-1-acylglycerol-3-phosphate O-acyltransferase (EC 2.3.1.51), encoded by kb|g.1257.peg.3408.
- ATP + 1,2-Diisotetradecanoyl-sn-glycerol <=> ADP + 1,2-diisotetradecanoyl-sn-glycerol 3-phosphate in the cytosol_0. isotetradecanoyl-Diacylglycerol kinase (EC 2.7.1.107), encoded by kb|g.1257.peg.2765.
- CTP + 1,2-diisotetradecanoyl-sn-glycerol 3-phosphate <=> PPi + CDP-1,2-diisotetradecanoylglycerol in the cytosol_0. isotetradecanoyl-phosphatidate cytidylyltransferase (EC 2.7.7.41), encoded by kb|g.1257.peg.2778.
- Glycerol-3-phosphate + CDP-1,2-diisotetradecanoylglycerol <=> CMP + Diisotetradecanoylphosphatidylglycerophosphate in the cytosol_0. isotetradecanoyl-CDPdiacylglycerol:sn-glycerol-3-phosphate 3-phosphatidyltransferase (EC 2.7.8.5), encoded by kb|g.1257.peg.1424.
- H2O + Diisotetradecanoylphosphatidylglycerophosphate => Phosphate + H+ + Diisotetradecanoylphosphatidylglycerol in the cytosol_0. isotetradecanoyl-Phosphatidylglycerophosphate phosphohydrolase (EC 3.1.3.27), encoded by kb|g.1257.peg.3198.
- L-Serine + CDP-1,2-diisotetradecanoylglycerol => CMP + H+ + Diisotetradecanoylphosphatidylserine in the cytosol_0. isotetradecanoyl-CDPdiacylglycerol-serine O-phosphatidyltransferase (EC 2.7.8.8), encoded by kb|g.1257.peg.2533.
- 2 H+ + Diisotetradecanoylphosphatidylserine <=> CO2 + Diisotetradecanoylphosphatidylethanolamine in the cytosol_0. isotetradecanoyl-phosphatidylserine decarboxylase (EC 4.1.1.65), encoded by (kb|g.1257.peg.2287) or (kb|g.1257.peg.3178).
- CoA + 12-methyl-tetra-decanoyl-ACP <=> fa4coa + ACP in the cytosol_0. 12-methyl-tetra-decanoyl-ACP:[acyl-carrier-protein] transferase (EC 2.3.1.0), encoded by kb|g.1257.peg.4206.
- Glycerol-3-phosphate + fa4coa => CoA + 1-anteisopentadecanoyl-sn-glycerol 3-phosphate in the cytosol_0. anteisopentadecanoyl-glycerol-3-phosphate O-acyltransferase (EC 2.3.1.15), encoded by (kb|g.1257.peg.1113) and (kb|g.1257.peg.4116).
- fa4coa + 1-anteisopentadecanoyl-sn-glycerol 3-phosphate => CoA + 1,2-dianteisopentadecanoyl-sn-glycerol 3-phosphate in the cytosol_0. anteisopentadecanoyl-1-acylglycerol-3-phosphate O-acyltransferase (EC 2.3.1.51), encoded by kb|g.1257.peg.3408.
- ATP + 1,2-Dianteisopentadecanoyl-sn-glycerol <=> ADP + 1,2-dianteisopentadecanoyl-sn-glycerol 3-phosphate in the cytosol_0. anteisopentadecanoyl-Diacylglycerol kinase (EC 2.7.1.107), encoded by kb|g.1257.peg.2765.
- CTP + 1,2-dianteisopentadecanoyl-sn-glycerol 3-phosphate <=> PPi + CDP-1,2-dianteisopentadecanoylglycerol in the cytosol_0. anteisopentadecanoyl-phosphatidate cytidylyltransferase (EC 2.7.7.41), encoded by kb|g.1257.peg.2778.
- L-Serine + CDP-1,2-dianteisopentadecanoylglycerol => CMP + H+ + Dianteisopentadecanoylphosphatidylserine in the cytosol_0. anteisopentadecanoyl-CDPdiacylglycerol-serine O-phosphatidyltransferase (EC 2.7.8.8), encoded by kb|g.1257.peg.2533.
- 2 H+ + Dianteisopentadecanoylphosphatidylserine <=> CO2 + Dianteisopentadecanoylphosphatidylethanolamine in the cytosol_0. anteisopentadecanoyl-phosphatidylserine decarboxylase (EC 4.1.1.65), encoded by (kb|g.1257.peg.2287) or (kb|g.1257.peg.3178).
- Glycerol-3-phosphate + CDP-1,2-dianteisopentadecanoylglycerol <=> CMP + Dianteisopentadecanoylphosphatidylglycerophosphate in the cytosol_0. anteisopentadecanoyl-CDPdiacylglycerol:sn-glycerol-3-phosphate 3-phosphatidyltransferase (EC 2.7.8.5), encoded by kb|g.1257.peg.1424.
- H2O + Dianteisopentadecanoylphosphatidylglycerophosphate => Phosphate + H+ + Dianteisopentadecanoylphosphatidylglycerol in the cytosol_0. anteisopentadecanoyl-Phosphatidylglycerophosphate phosphohydrolase (EC 3.1.3.27), encoded by kb|g.1257.peg.3198.
- 2-Methylbutyryl-CoA + ACP <=> CoA + 2-methylbutyryl-ACP in the cytosol_0. 2-methylbutanoyl-CoA:[acyl-carrier-protein] transferase (EC 2.3.1.0), encoded by kb|g.1257.peg.4206.
- H+ + Malonyl-acyl-carrierprotein- + 2-methylbutyryl-ACP => CO2 + ACP + 4-methyl-3-oxo-hexanoyl-ACP in the cytosol_0. 4-methyl-3-oxo-hexanoyl-ACP:malonyl-[acyl-carrier-protein] C-acyltransferase (decarboxylating) (EC 2.3.1.0), encoded by (kb|g.1257.peg.4126) and (kb|g.1257.peg.4432).
- CoA + Myristoyl-ACP <=> Myristoyl-CoA + ACP in the cytosol_0. tetradecanoyl-ACP:[acyl-carrier-protein] transferase, encoded by kb|g.1257.peg.4206.
- Glycerol-3-phosphate + Myristoyl-CoA => CoA + 1-tetradecanoyl-sn-glycerol 3-phosphate in the cytosol_0. myristoyl-glycerol-3-phosphate O-acyltransferase (EC 2.3.1.15), encoded by (kb|g.1257.peg.1113) and (kb|g.1257.peg.4116).
- Myristoyl-CoA + 1-tetradecanoyl-sn-glycerol 3-phosphate => CoA + 1,2-ditetradecanoyl-sn-glycerol 3-phosphate in the cytosol_0. myristoyl-1-acylglycerol-3-phosphate O-acyltransferase (EC 2.3.1.51), encoded by kb|g.1257.peg.3408.
- ATP + 1,2-Diacyl-sn-glycerol ditetradecanoyl <=> ADP + 1,2-ditetradecanoyl-sn-glycerol 3-phosphate in the cytosol_0. diacylglycerol kinase (n-C14:0) (EC 2.7.1.107), encoded by kb|g.1257.peg.2765.
- CTP + 1,2-ditetradecanoyl-sn-glycerol 3-phosphate <=> PPi + CDP-1,2-ditetradecanoylglycerol in the cytosol_0. CDP-diacylglycerol synthetase (n-C14:0) (EC 2.7.7.41), encoded by kb|g.1257.peg.2778.
- L-Serine + CDP-1,2-ditetradecanoylglycerol => CMP + H+ + phosphatidylserine ditetradecanoyl in the cytosol_0. Phosphatidylserine syntase (n-C14:0) (EC 2.7.8.8), encoded by kb|g.1257.peg.2533.
- 2 H+ + phosphatidylserine ditetradecanoyl <=> CO2 + phosphatidylethanolamine ditetradecanoyl in the cytosol_0. Phosphatidylserine decarboxylase (n-C14:0) (EC 4.1.1.65), encoded by (kb|g.1257.peg.2287) or (kb|g.1257.peg.3178).
- Glycerol-3-phosphate + CDP-1,2-ditetradecanoylglycerol <=> CMP + Phosphatidylglycerophosphate ditetradecanoyl in the cytosol_0. Phosphatidylglycerol synthase (n-C14:0) (EC 2.7.8.5), encoded by kb|g.1257.peg.1424.
- H2O + Phosphatidylglycerophosphate ditetradecanoyl => Phosphate + H+ + Phosphatidylglycerol ditetradecanoyl in the cytosol_0. phosphatidylglycerol phosphate phosphatase (n-C14:0) (EC 3.1.3.27), encoded by kb|g.1257.peg.3198.
- Myristoyl-ACP + 1-tetradecanoyl-sn-glycerol 3-phosphate => ACP + 1,2-ditetradecanoyl-sn-glycerol 3-phosphate in the cytosol_0. 1-tetradecanoyl-sn-glycerol 3-phosphate O-acyltransferase (n-C14:0) (EC 2.3.1.51), encoded by kb|g.1257.peg.3408.
- CoA + 15-methyl-hexa-decanoyl-ACP <=> fa11coa + ACP in the cytosol_0. 15-methyl-hexa-decanoyl-ACP:[acyl-carrier-protein] transferase (EC 2.3.1.0), encoded by kb|g.1257.peg.4206.